Nostoc-punctiforme (paromita98/RECONSTRUCTION-OF-GENOME-SCALE-METABOLIC-MODEL): D-galactose degradation I (Leloir pathway)
Organism: Nostoc punctiforme
14 reactions and 5 genes.

1. UDPglucose 4-epimerase (rxn00214_c0), EC 5.1.3.2
   UDP-glucose <=> UDP-galactose  (cytosol)
   Genes: NC_010628_1_280302_281279 or NC_010628_1_5201821_5200844 or NC_010628_1_6013215_6014171

2. UDPglucose:alpha-D-galactose-1-phosphate uridylyltransferase (rxn00701_c0), EC 2.7.7.12
   UDP-glucose + D-Galactose 1-phosphate <=> Glucose-1-phosphate + UDP-galactose  (cytosol)
   Genes: NC_010628_1_261936_262892

3. alpha-D-Glucose 1-phosphate 1,6-phosphomutase (rxn00704_c0), EC 5.4.2.2, 2.7.5.1
   Glucose-1-phosphate <=> D-glucose-6-phosphate  (cytosol)

4. alpha-D-glucose 1,6-phosphomutase (rxn12204_c0), EC 5.4.2.2, 2.7.5.1
   Glucose-1-phosphate <=> beta-D-Glucose 6-phosphate  (cytosol)

5. UDP-N-acetyl-D-glucosamine 4-epimerase (rxn00295_c0), EC 5.1.3.2
   UDP-N-acetylglucosamine <=> UDP-N-acetyl-D-galactosamine  (cytosol)
   Genes: NC_010628_1_280302_281279 or NC_010628_1_5201821_5200844 or NC_010628_1_6013215_6014171

6. D-Ribose 1,5-phosphomutase (rxn00778_c0), EC 5.4.2.2, 2.7.5.1
   Ribose 1-phosphate <=> ribose-5-phosphate  (cytosol)

7. D-glucose 1-epimerase (rxn01171_c0), EC 5.1.3.3
   D-Glucose <=> beta-D-Glucose  (cytosol)

8. dTDPglucose 4-epimerase (rxn02138_c0), EC 5.1.3.2
   dTDPglucose <=> dTDP-galactose  (cytosol)
   Genes: NC_010628_1_280302_281279 or NC_010628_1_5201821_5200844 or NC_010628_1_6013215_6014171

9. alpha-D-Hexose 1-phosphate 1,6-phosphomutase (rxn02379_c0), EC 5.4.2.2, 2.7.5.1
   alpha-D-Hexose 1-phosphate <=> alpha-D-Hexose 6-phosphate  (cytosol)

10. aldose-1-epimerase (rxn08582_c0), EC 5.1.3.3
   beta D-Galactose <=> Galactose  (cytosol)

11. ATP:D-galactose 1-phosphotransferase (rxn00808_c0), EC 2.7.1.6
   ATP + Galactose => H+ + ADP + D-Galactose 1-phosphate  (cytosol)
   Genes: NC_010628_1_268457_269365

12. D-Ribose 1,5-phosphomutase (rxn15115_c0), EC 5.4.2.2, 2.7.5.1
   Ribose 1-phosphate <=> alpha-D-Ribose 5-phosphate  (cytosol)

13. ATP:D-galactose 1-phosphotransferase (rxn15120_c0), EC 2.7.1.6
   ATP + beta D-Galactose => H+ + ADP + D-Galactose 1-phosphate  (cytosol)
   Genes: NC_010628_1_268457_269365

14. ATP:D-galactose 1-phosphotransferase (rxn15121_c0), EC 2.7.1.6
   ATP + alpha-D-Galactose => H+ + ADP + D-Galactose 1-phosphate  (cytosol)
   Genes: NC_010628_1_268457_269365

Genes: NC_010628_1_280302_281279, NC_010628_1_5201821_5200844, NC_010628_1_6013215_6014171, NC_010628_1_261936_262892, NC_010628_1_268457_269365